Folate Metabolism in Rickettsia tamurae
Subsystem of EMBL GEMs Rickettsia tamurae, a genome-scale metabolic model of Rickettsia tamurae. It holds 6 reactions and 3 genes.
The model file names no subsystems; reactions are grouped by the subsystem or pathway that their identifiers have in BiGG, VMH, KEGG or MetaCyc, so a group may be only a fragment of its pathway.

- 7,8-Dihydrofolate + Nicotinamide adenine dinucleotide phosphate ⇌ Nicotinamide adenine dinucleotide phosphate - reduced + Folate in the cytosol. Dihydrofolate reductase, no gene assigned.
- ATP + Formate + 5,6,7,8-Tetrahydrofolate → 10-Formyltetrahydrofolate + ADP + Phosphate in the cytosol. Formate-tetrahydrofolate ligase (EC 6.3.4.3), encoded by WP_032138608.1.
- H2O + 5,10-Methenyltetrahydrofolate ⇌ 10-Formyltetrahydrofolate + H+ in the cytosol. Methenyltetrahydrofolate cyclohydrolase (EC 3.5.4.9), encoded by WP_032138608.1.
- 5,10-Methylenetetrahydrofolate + Nicotinamide adenine dinucleotide phosphate ⇌ 5,10-Methenyltetrahydrofolate + Nicotinamide adenine dinucleotide phosphate - reduced in the cytosol. Methylenetetrahydrofolate dehydrogenase (NADP) (EC 1.5.1.5), encoded by WP_032138608.1.
- H2O + 5,10-Methenyltetrahydrofolate → 5-Formyltetrahydrofolate + H+ in the cytosol. Tetrahydrofolate aminomethyltransferase (EC 2.1.2.10), encoded by WP_032138986.1.
- 5-Formyltetrahydrofolate + ATP → ADP + 5,10-Methenyltetrahydrofolate + Phosphate in the cytosol. 5 formethyltetrahydrofolate cyclo ligase (EC 6.3.3.2), encoded by WP_032138711.1.